Urea cycle in Escherichia coli EC4421
Subsystem of AGORA2 Escherichia coli EC4421, a genome-scale metabolic model of Escherichia coli EC4421, version 2.01. It holds 9 reactions and 19 genes.

- Acetyl-CoA + L-glutamate => N-acetyl-L-glutamate(2-) + CoA + H+ in the cytosol. N-acetylglutamate synthase (EC 2.3.1.1), encoded by 1005527.3.3427_1.peg.
- N(2)-acetyl-L-ornithine + H2O <=> Acetate + Ornithine in the cytosol. Acetylornithine deacetylase, reversible (EC 3.5.1.14, 3.5.1.16), encoded by 1005527.3.1768.peg or 1005527.3.2198_10.peg or 1005527.3.3259.peg or 1005527.3.3976.peg.
- L-arginine + Glycine <=> guanidinoacetic acid + Ornithine in the cytosol. Glycine Amidinotransferase, Cytosolic (EC 2.1.4.1), encoded by ECEC4421_RS20450 or ECEC4421_RS10115 or ECEC4421_RS02690 or ECEC4421_RS00515.
- Carbamoyl phosphate + Ornithine <=> L-citrulline + H+ + phosphate in the cytosol. ornithine carbamoyltransferase (EC 2.1.3.3), encoded by 1005527.3.4985_21.peg.
- H+ + Ornithine => CO2 + Putrescine in the cytosol. Ornithine Decarboxylase (EC 4.1.1.17), encoded by (WP_001459256.1 or WP_000839815.1 or ECEC4421_RS07695 or ECEC4421_RS21340) or (WP_001120698.1 or ECEC4421_RS08385).
- S-Adenosylmethioninamine + Putrescine => 5-Methylthioadenosine + H+ + Spermidine in the cytosol. Spermidine Synthase (EC 2.5.1.16), encoded by ECEC4421_RS24280.
- 2-acetamido-5-oxopentanoate + NADP+ + phosphate <=> N-acetyl-L-gamma-glutamyl phosphate(3-) + H+ + NADPH in the cytosol. N-acetyl-g-glutamyl-phosphate reductase (EC 1.2.1.38), encoded by 1005527.3.4679.peg.
- L-Glutamate 5-semialdehyde => 1-Pyrroline-5-carboxylate + H2O + H+ in the cytosol. L-Glutamate 5-Semialdehyde Dehydratase (Spontaneous), no gene assigned.
- L-glutamine + Pyruvate => 2-oxoglutaramate + L-alanine in the cytosol. L-Glutamine:Pyruvate Aminotransferase (EC 2.6.1.15), encoded by WP_000069223.1.